AGORA2 Cutibacterium acnes HL007PA1: Pyrimidine synthesis
Organism: Cutibacterium acnes HL007PA1
10 reactions and 12 genes.

1. Carbamoyl-Phosphate Synthase (Glutamine-Hydrolysing) (CBPS), EC 6.3.5.5
   2 ATP + L-glutamine + H2O + Bicarbonate -> 2 ADP + Carbamoyl phosphate + L-glutamate + 2 H+ + phosphate  (cytosol)
   Genes: 765118.3.1846_4.peg or 765118.3.1847_1.peg
   Rhea 18636; KEGG R00575; MetaNetX MNXR96485

2. aspartate carbamoyltransferase (ASPCT), EC 2.1.3.2
   L-aspartate + Carbamoyl phosphate -> N-Carbamoyl-L-aspartate + H+ + phosphate  (cytosol)
   Genes: 765118.3.1844_5.peg
   Rhea 20016; KEGG R01397; MetaNetX MNXR96080

3. Dihydroorotase (DHORTS), EC 3.5.2.3
   (S)-dihydroorotate + H2O <-> N-Carbamoyl-L-aspartate + H+  (cytosol)
   Genes: 765118.3.1845_6.peg
   Rhea 24299; KEGG R01993; MetaNetX MNXR97428

4. CTP Synthase (Glutamine) (CTPS2), EC 6.3.4.2
   ATP + L-glutamine + H2O + UTP -> ADP + CTP + L-glutamate + 2 H+ + phosphate  (cytosol)
   Genes: 765118.3.2413_19.peg
   Rhea 26429; KEGG R00573; MetaNetX MNXR96945

5. Orotidine-5-phosphate pyrophosphate phosphoribosyltransferase (OROTPT), EC 2.4.2.10
   Orotate + 5-Phospho-alpha-D-ribose 1-diphosphate -> Orotidine 5-phosphate + Diphosphate  (cytosol)
   Genes: 765118.3.1851_13.peg
   MetaNetX MNXR69599

6. Orotidine-5-Phosphate Decarboxylase (OMPDC), EC 4.1.1.23
   H+ + Orotidine 5-phosphate -> CO2 + UMP  (cytosol)
   Genes: 765118.3.1850_14.peg
   Rhea 11599; KEGG R00965; MetaNetX MNXR102190

7. Uridine Kinase (ATP:Uridine) (URIK1), EC 2.7.1.213, 2.7.1.48
   ATP + Uridine -> ADP + H+ + UMP  (cytosol)
   Genes: WP_002515978.1
   KEGG R00964; MetaNetX MNXR105162

8. uridine kinase (GTP:Uridine) (URIK2), EC 2.7.1.48
   GTP + Uridine -> GDP + H+ + UMP  (cytosol)
   Genes: WP_002515978.1
   KEGG R00968; MetaNetX MNXR105163

9. uridine kinase (ITP:Uridine) (URIK3), EC 2.7.1.48
   ITP(3-) + Uridine -> H+ + IDP(3-) + UMP  (cytosol)
   Genes: WP_002515978.1
   KEGG R00970; MetaNetX MNXR105164

10. yUMP synthetase (YUMPS), EC 4.2.1.70
   alpha-D-Ribose 5-phosphate + uracil <-> H2O + Pseudouridine 5-phosphate  (cytosol)
   Genes: (HMPREF9616_RS06165 and HMPREF9616_RS01050) or (unknown gene and HMPREF9616_RS03945 and unknown gene and HMPREF9616_RS00310 and unknown genes
   MetaNetX MNXR70083

Genes: 765118.3.1844_5.peg, 765118.3.1846_4.peg, 765118.3.1847_1.peg, 765118.3.2413_19.peg, 765118.3.1845_6.peg, 765118.3.1850_14.peg, 765118.3.1851_13.peg, WP_002515978.1, HMPREF9616_RS06165, HMPREF9616_RS01050, HMPREF9616_RS03945, HMPREF9616_RS00310